m9-EX_fru_e:10.0Context_Model (extrevaro/e-merlin): Transport, Outer Membrane Porin (part 1 of 2)
Organism: Escherichia coli str. K-12 substr. MG1655
270 reactions and 7 genes.
The model file names no subsystems; reactions are grouped by the subsystem or pathway that their identifiers have in BiGG, VMH, KEGG or MetaCyc, so a group may be only a fragment of its pathway.

1. (R)-Propane-1,2-diol transport via diffusion (extracellular to periplasm)
   (R)-Propane-1,2-diol [extracellular space] <-> (R)-Propane-1,2-diol [periplasm]
   Genes: phoE or ompF or ompN or ompC

2. (S)-Propane-1,2-diol transport via diffusion (extracellular to periplasm)
   (S)-Propane-1,2-diol [extracellular space] <-> (S)-Propane-1,2-diol [periplasm]
   Genes: phoE or ompF or ompN or ompC

3. 23cAMP transport via diffusion (extracellular to periplasm)
   2',3'-Cyclic AMP [extracellular space] <-> 2',3'-Cyclic AMP [periplasm]
   Genes: phoE or ompF or ompN or ompC

4. 23cCMP transport via diffusion (extracellular to periplasm)
   2',3'-Cyclic CMP [extracellular space] <-> 2',3'-Cyclic CMP [periplasm]
   Genes: phoE or ompF or ompN or ompC

5. 23cGMP transport via diffusion (extracellular to periplasm)
   2',3'-Cyclic GMP [extracellular space] <-> 2',3'-Cyclic GMP [periplasm]
   Genes: phoE or ompF or ompN or ompC

6. 23cUMP transport via diffusion (extracellular to periplasm)
   2',3'-Cyclic UMP [extracellular space] <-> 2',3'-Cyclic UMP [periplasm]
   Genes: phoE or ompF or ompN or ompC

7. 2,3-diaminopropionate transport via diffusion
   2,3-diaminopropionate [extracellular space] <-> 2,3-diaminopropionate [periplasm]
   Genes: phoE or ompF or ompN or ompC

8. Meso-2,6-Diaminoheptanedioate transport via diffusion (extracellular to periplasm)
   Meso-2,6-Diaminoheptanedioate [extracellular space] <-> Meso-2,6-Diaminoheptanedioate [periplasm]
   Genes: phoE or ompF or ompN or ompC

9. Dihydroxyphenylacetaldehyde transport via diffusion (extracellular to periplasm)
   3,4-Dihydroxyphenylacetaldehyde [extracellular space] <-> 3,4-Dihydroxyphenylacetaldehyde [periplasm]
   Genes: phoE or ompF or ompN or ompC

10. 3AMP transport via diffusion (extracellular to periplasm)
   3 AMP C10H12N5O7P [extracellular space] <-> 3 AMP C10H12N5O7P [periplasm]
   Genes: phoE or ompF or ompN or ompC

11. 3CMP transport via diffusion (extracellular to periplasm)
   3 CMP C9H12N3O8P [extracellular space] <-> 3 CMP C9H12N3O8P [periplasm]
   Genes: phoE or ompF or ompN or ompC

12. 3GMP transport via diffusion (extracellular to periplasm)
   Guanosine 3 phosphate C10H12N5O8P [extracellular space] <-> Guanosine 3 phosphate C10H12N5O8P [periplasm]
   Genes: phoE or ompF or ompN or ompC

13. 5-Methylthio-D-ribose transport via proton diffusion (extracellular to periplasm)
   5-Methylthio-D-ribose [extracellular space] <-> 5-Methylthio-D-ribose [periplasm]
   Genes: phoE or ompF or ompN or ompC

14. 4-aminobutyrate transport via diffusion (extracellular to periplasm)
   4-Aminobutanoate [extracellular space] <-> 4-Aminobutanoate [periplasm]
   Genes: phoE or ompF or ompN or ompC

15. 3-hydroxypropionate transport via diffusion (extracellular to periplasm)
   3-Hydroxypropanoate [extracellular space] <-> 3-Hydroxypropanoate [periplasm]
   Genes: phoE or ompF or ompN or ompC

16. Acetoacetate transport via diffusion (extracellular to periplasm)
   Acetoacetate [extracellular space] <-> Acetoacetate [periplasm]
   Genes: phoE or ompF or ompN or ompC

17. Acetaldehyde transport via diffusion (extracellular to periplasm)
   Acetaldehyde [extracellular space] <-> Acetaldehyde [periplasm]
   Genes: phoE or ompF or ompN or ompC

18. N-acetyl-D-galactosamine 1-phosphate transport via diffusion (extracellular to periplasm)
   N-Acetyl-D-galactosamine 1-phosphate [extracellular space] <-> N-Acetyl-D-galactosamine 1-phosphate [periplasm]
   Genes: phoE or ompF or ompN or ompC

19. N-acetyl-D-galactosamine transport via diffusion (extracellular to periplasm)
   N-Acetyl-D-galactosamine [extracellular space] <-> N-Acetyl-D-galactosamine [periplasm]
   Genes: phoE or ompF or ompN or ompC

20. N-acetyl-D-glucosamine 1-phosphate transport via diffusion (extracellular to periplasm)
   N-Acetyl-D-glucosamine 1-phosphate [extracellular space] <-> N-Acetyl-D-glucosamine 1-phosphate [periplasm]
   Genes: phoE or ompF or ompN or ompC

21. N-Acetyl-D-glucosamine transport via diffusion (extracellular to periplasm)
   N-Acetyl-D-glucosamine [extracellular space] <-> N-Acetyl-D-glucosamine [periplasm]
   Genes: phoE or ompF or ompN or ompC

22. N-acetyl-D-mannosamine transport via diffusion (extracellular to periplasm)
   N-Acetyl-D-mannosamine [extracellular space] <-> N-Acetyl-D-mannosamine [periplasm]
   Genes: phoE or ompF or ompN or ompC

23. N-acetylmuramate transport via diffusion (extracellular to periplasm)
   N-Acetylmuramate [extracellular space] -> N-Acetylmuramate [periplasm]
   Genes: phoE or ompF or ompN or ompC

24. LalaDgluMdap (tripeptide) transport via diffusion (extracellular to periplasm)
   L-alanine-D-glutamate-meso-2,6-diaminoheptanedioate [extracellular space] <-> L-alanine-D-glutamate-meso-2,6-diaminoheptanedioate [periplasm]
   Genes: phoE or ompF or ompN or ompC

25. 3UMP transport via diffusion (extracellular to periplasm)
   3 UMP C9H11N2O9P [extracellular space] <-> 3 UMP C9H11N2O9P [periplasm]
   Genes: phoE or ompF or ompN or ompC

26. 4-hydroxyphenylacetaldehyde transport via diffusion (extracellular to periplasm)
   4-Hydroxyphenylacetaldehyde [extracellular space] <-> 4-Hydroxyphenylacetaldehyde [periplasm]
   Genes: phoE or ompF or ompN or ompC

27. LalaDgluMdapDala (pentapeptide) transport via diffusion (extracellular to periplasm)
   L-alanine-D-glutamate-meso-2,6-diaminoheptanedioate-D-alanine [extracellular space] <-> L-alanine-D-glutamate-meso-2,6-diaminoheptanedioate-D-alanine [periplasm]
   Genes: phoE or ompF or ompN or ompC

28. 5-Dehydro-D-gluconate transport via diffusion (extracellular to periplasm)
   5-Dehydro-D-gluconate [extracellular space] <-> 5-Dehydro-D-gluconate [periplasm]
   Genes: phoE or ompF or ompN or ompC

29. Agmatine transport via diffusion (extracellular to periplasm)
   Agmatine [extracellular space] <-> Agmatine [periplasm]
   Genes: phoE or ompF or ompN or ompC

30. O-Acetyl-L-serine transport via diffusion (extracellular to periplasm)
   O-Acetyl-L-serine [extracellular space] <-> O-Acetyl-L-serine [periplasm]
   Genes: phoE or ompF or ompN or ompC

31. Acetate transport via diffusion (extracellular to periplasm)
   Acetate [extracellular space] <-> Acetate [periplasm]
   Genes: phoE or ompF or ompN or ompC

32. Alpha-ketoglutarate transport via diffusion (extracellular to periplasm)
   2-Oxoglutarate [extracellular space] <-> 2-Oxoglutarate [periplasm]
   Genes: phoE or ompF or ompN or ompC

33. Adenine transport via diffusion (extracellular to periplasm)
   Adenine [extracellular space] <-> Adenine [periplasm]
   Genes: phoE or ompF or ompN or ompC

34. D-alanyl-D-alanine (DalaDala) transport via diffusion (extracellular to periplasm)
   D-Alanyl-D-alanine [extracellular space] <-> D-Alanyl-D-alanine [periplasm]
   Genes: phoE or ompF or ompN or ompC

35. L-alanine transport via diffusion (extracellular to periplasm)
   L-Alanine [extracellular space] <-> L-Alanine [periplasm]
   Genes: phoE or ompF or ompN or ompC

36. Allantoin transport via diffusion (extracellular to periplasm)
   Allantoin [extracellular space] <-> Allantoin [periplasm]
   Genes: phoE or ompF or ompN or ompC

37. Allose transport via diffusion (extracellular to periplasm)
   D-Allose [extracellular space] <-> D-Allose [periplasm]
   Genes: phoE or ompF or ompN or ompC

38. L-ascorbate transport via diffusion (extracellular to periplasm)
   L-Ascorbate [extracellular space] <-> L-Ascorbate [periplasm]
   Genes: phoE or ompF or ompN or ompC

39. L-asparagine transport via diffusion (extracellular to periplasm)
   L-Asparagine [extracellular space] <-> L-Asparagine [periplasm]
   Genes: phoE or ompF or ompN or ompC

40. Arsenite transport via diffusion (extracellular to periplasm)
   Arsenite [extracellular space] <-> Arsenite [periplasm]
   Genes: phoE or ompF or ompN or ompC

41. AMP transport via diffusion (extracellular to periplasm)
   AMP C10H12N5O7P [extracellular space] <-> AMP C10H12N5O7P [periplasm]
   Genes: phoE or ompF or ompN or ompC

42. GlcNAc-anhMurNAc transport via diffusion (extracellular to periplasm)
   N-Acetyl-D-glucosamine(anhydrous)N-Acetylmuramic acid [extracellular space] <-> N-Acetyl-D-glucosamine(anhydrous)N-Acetylmuramic acid [periplasm]
   Genes: phoE or ompF or ompN or ompC

43. L-aspartate transport via diffusion (extracellular to periplasm)
   L-Aspartate [extracellular space] <-> L-Aspartate [periplasm]
   Genes: phoE or ompF or ompN or ompC

44. Cadmium (Cd+2) transport via diffusion (extracellular to periplasm)
   Cadmium [extracellular space] <-> Cadmium [periplasm]
   Genes: phoE or ompF or ompN or ompC

45. Beta-alanine transport via diffusion (extracellular to periplasm)
   Beta-Alanine [extracellular space] <-> Beta-Alanine [periplasm]
   Genes: phoE or ompF or ompN or ompC

46. Biotin transport via diffusion (extracellular to periplasm)
   Biotin [extracellular space] <-> Biotin [periplasm]
   Genes: phoE or ompF or ompN or ompC

47. Butanesulfonate transport via diffusion (extracellular to periplasm)
   Butanesulfonate [extracellular space] <-> Butanesulfonate [periplasm]
   Genes: phoE or ompF or ompN or ompC

48. L-Cysteinylglycine transport via diffusion (extracellular to periplasm)
   Cys Gly C5H10N2O3S [extracellular space] <-> Cys Gly C5H10N2O3S [periplasm]
   Genes: phoE or ompF or ompN or ompC

49. Choline transport via diffusion (extracellular to periplasm)
   Choline C5H14NO [extracellular space] <-> Choline C5H14NO [periplasm]
   Genes: phoE or ompF or ompN or ompC

50. Butyrate transport via diffusion (extracellular to periplasm)
   Butyrate (n-C4:0) [extracellular space] <-> Butyrate (n-C4:0) [periplasm]
   Genes: phoE or ompF or ompN or ompC

51. Calcium (Ca+2) transport via diffusion (extracellular to periplasm), EC 3.6.3.8
   Calcium [extracellular space] <-> Calcium [periplasm]
   Genes: phoE or ompF or ompN or ompC

52. Chitobiose transport via diffusion (extracellular to periplasm)
   N,N'-diacetylchitobiose [extracellular space] <-> N,N'-diacetylchitobiose [periplasm]
   Genes: phoE or ompF or ompN or ompC

53. Citrate transport via diffusion (extracellular to periplasm)
   Citrate [extracellular space] <-> Citrate [periplasm]
   Genes: phoE or ompF or ompN or ompC

54. Chloride (Cl-1) transport via diffusion (extracellular to periplasm)
   Chloride [extracellular space] <-> Chloride [periplasm]
   Genes: phoE or ompF or ompN or ompC

55. CMP transport via diffusion (extracellular to periplasm)
   CMP C9H12N3O8P [extracellular space] <-> CMP C9H12N3O8P [periplasm]
   Genes: phoE or ompF or ompN or ompC

56. Chloramphenicol transport via diffusion (extracellular to periplasm)
   Chloramphenicol [extracellular space] <-> Chloramphenicol [periplasm]
   Genes: phoE or ompF or ompN or ompC

57. CO2 transport via diffusion (extracellular to periplasm)
   CO2 [extracellular space] <-> CO2 [periplasm]
   Genes: phoE or ompF or ompN or ompC

58. Cobalt (Co+2) transport via diffusion (extracellular to periplasm)
   Co2+ [extracellular space] <-> Co2+ [periplasm]
   Genes: phoE or ompF or ompN or ompC

59. Cyanide transport via diffusion (extracellular to periplasm)
   Hydrogen cyanide [extracellular space] <-> Hydrogen cyanide [periplasm]
   Genes: phoE or ompF or ompN or ompC

60. Cyanate transport via diffusion (extracellular to periplasm)
   Cyanate [extracellular space] <-> Cyanate [periplasm]
   Genes: phoE or ompF or ompN or ompC

61. D-cysteine transport via diffusion (extracellular to periplasm)
   D-Cysteine [extracellular space] <-> D-Cysteine [periplasm]
   Genes: phoE or ompF or ompN or ompC

62. L-cysteine transport via diffusion (extracellular to periplasm)
   L-Cysteine [extracellular space] <-> L-Cysteine [periplasm]
   Genes: phoE or ompF or ompN or ompC

63. D-carnitine transport via diffusion (extracellular to periplasm)
   D-Carnitine [extracellular space] <-> D-Carnitine [periplasm]
   Genes: phoE or ompF or ompN or ompC

64. L-carnitine transport via diffusion (extracellular to periplasm)
   L-Carnitine [extracellular space] <-> L-Carnitine [periplasm]
   Genes: phoE or ompF or ompN or ompC

65. Cytidine transport via diffusion (extracellular to periplasm)
   Cytidine [extracellular space] <-> Cytidine [periplasm]
   Genes: phoE or ompF or ompN or ompC

66. Cytosine transport via diffusion (extracellular to periplasm)
   Cytosine [extracellular space] <-> Cytosine [periplasm]
   Genes: phoE or ompF or ompN or ompC

67. D-lactate transport via diffusion (extracellular to periplasm)
   D-Lactate [extracellular space] <-> D-Lactate [periplasm]
   Genes: phoE or ompF or ompN or ompC

68. Copper (Cu+2) transport via diffusion (extracellular to periplasm)
   Copper [extracellular space] <-> Copper [periplasm]
   Genes: phoE or ompF or ompN or ompC

69. Copper (Cu+1) transport via diffusion (extracellular to periplasm)
   Cu+ [extracellular space] <-> Cu+ [periplasm]
   Genes: phoE or ompF or ompN or ompC

70. D-Alanine transport via diffusion (extracellular to periplasm)
   D-Alanine [extracellular space] <-> D-Alanine [periplasm]
   Genes: phoE or ompF or ompN or ompC

71. DAMP transport via diffusion (extracellular to periplasm)
   DAMP C10H12N5O6P [extracellular space] <-> DAMP C10H12N5O6P [periplasm]
   Genes: phoE or ompF or ompN or ompC

72. 2-dehydro-3-deoxy-D-gluconate transport via diffusion (extracellular to periplasm)
   2-Dehydro-3-deoxy-D-gluconate [extracellular space] <-> 2-Dehydro-3-deoxy-D-gluconate [periplasm]
   Genes: phoE or ompF or ompN or ompC

73. 1,5-Diaminopentane transport via diffusion (extracellular to periplasm)
   1,5-Diaminopentane [extracellular space] <-> 1,5-Diaminopentane [periplasm]
   Genes: phoE or ompF or ompN or ompC

74. DGMP transport via diffusion (extracellular to periplasm)
   DGMP C10H12N5O7P [extracellular space] <-> DGMP C10H12N5O7P [periplasm]
   Genes: phoE or ompF or ompN or ompC

75. Deoxyguanosine transport via diffusion (extracellular to periplasm)
   Deoxyguanosine [extracellular space] <-> Deoxyguanosine [periplasm]
   Genes: phoE or ompF or ompN or ompC

76. Arbutin transport via diffusion (extracellular to periplasm)
   Arbutin C12H16O7 [extracellular space] -> Arbutin C12H16O7 [periplasm]
   Genes: phoE or ompF or ompN or ompC

77. Decanoate transport via diffusion (extracellular to periplasm)
   Decanoate (n-C10:0) [extracellular space] <-> Decanoate (n-C10:0) [periplasm]
   Genes: phoE or ompF or ompN or ompC

78. Dihydroxyacetone transport via diffusion (extracellular to periplasm)
   Dihydroxyacetone [extracellular space] <-> Dihydroxyacetone [periplasm]
   Genes: phoE or ompF or ompN or ompC

79. DCMP transport via diffusion (extracellular to periplasm)
   DCMP C9H12N3O7P [extracellular space] <-> DCMP C9H12N3O7P [periplasm]
   Genes: phoE or ompF or ompN or ompC

80. L-arabinose transport via diffusion (extracellular to periplasm)
   L-Arabinose [extracellular space] <-> L-Arabinose [periplasm]
   Genes: phoE or ompF or ompN or ompC

81. Dopamine transport via diffusion (extracellular to periplasm)
   Dopamine [extracellular space] <-> Dopamine [periplasm]
   Genes: phoE or ompF or ompN or ompC

82. Doxorubicin transport via diffusion (extracellular to periplasm)
   Doxorubicin [extracellular space] <-> Doxorubicin [periplasm]
   Genes: phoE or ompF or ompN or ompC

83. D-serine transport via diffusion (extracellular to periplasm)
   D-Serine [extracellular space] <-> D-Serine [periplasm]
   Genes: phoE or ompF or ompN or ompC

84. DIMP transport via diffusion (extracellular to periplasm)
   DIMP C10H12N4O7P [extracellular space] <-> DIMP C10H12N4O7P [periplasm]
   Genes: phoE or ompF or ompN or ompC

85. Deoxyinosine transport via diffusion (extracellular to periplasm)
   Deoxyinosine [extracellular space] <-> Deoxyinosine [periplasm]
   Genes: phoE or ompF or ompN or ompC

86. DTMP transport via diffusion (extracellular to periplasm)
   DTMP C10H13N2O8P [extracellular space] <-> DTMP C10H13N2O8P [periplasm]
   Genes: phoE or ompF or ompN or ompC

87. DUMP transport via diffusion (extracellular to periplasm)
   DUMP C9H11N2O8P [extracellular space] <-> DUMP C9H11N2O8P [periplasm]
   Genes: phoE or ompF or ompN or ompC

88. L-arginine transport via diffusion (extracellular to periplasm)
   L-Arginine [extracellular space] <-> L-Arginine [periplasm]
   Genes: phoE or ompF or ompN or ompC

89. Dimethyl sulfoxide transport via diffusion (extracellular to periplasm)
   Dimethyl sulfoxide [extracellular space] <-> Dimethyl sulfoxide [periplasm]
   Genes: phoE or ompF or ompN or ompC

90. Dimethyl sulfide transport via diffusion (extracellular to periplasm)
   Dimethyl sulfide [extracellular space] <-> Dimethyl sulfide [periplasm]
   Genes: phoE or ompF or ompN or ompC

91. Ethanolamine transport via diffusion (extracellular)
   Ethanolamine [extracellular space] <-> Ethanolamine [periplasm]
   Genes: phoE or ompF or ompN or ompC

92. Ethanesulfonate transport via diffusion (extracellular to periplasm)
   Ethanesulfonate [extracellular space] <-> Ethanesulfonate [periplasm]
   Genes: phoE or ompF or ompN or ompC

93. Ethanol transport via diffusion (extracellular to periplasm)
   Ethanol [extracellular space] <-> Ethanol [periplasm]
   Genes: phoE or ompF or ompN or ompC

94. Fructose 6-phosphate transport via diffusion (extracellular to periplasm)
   D-Fructose 6-phosphate [extracellular space] <-> D-Fructose 6-phosphate [periplasm]
   Genes: phoE or ompF or ompN or ompC

95. Formate transport via diffusion (extracellular to periplasm)
   Formate [extracellular space] <-> Formate [periplasm]
   Genes: phoE or ompF or ompN or ompC

96. Fructoselysine transporter via diffusion (extracellular)
   Fructoselysine [extracellular space] <-> Fructoselysine [periplasm]
   Genes: phoE or ompF or ompN or ompC

97. D-fructuronate transport via diffusion (extracellular)
   D-Fructuronate [extracellular space] <-> D-Fructuronate [periplasm]
   Genes: phoE or ompF or ompN or ompC

98. D-fructose transport via diffusion (extracellular to periplasm)
   D-Fructose [extracellular space] <-> D-Fructose [periplasm]
   Genes: phoE or ompF or ompN or ompC

99. L-fucose transport via diffusion (extracellular to periplasm)
   L-Fucose [extracellular space] <-> L-Fucose [periplasm]
   Genes: phoE or ompF or ompN or ompC

100. Fumarate transport via diffusion (extracellular to periplasm)
   Fumarate [extracellular space] <-> Fumarate [periplasm]
   Genes: phoE or ompF or ompN or ompC

101. Fusidic acid transport via diffusion (extracellular to periplasm)
   Fusidic acid [extracellular space] <-> Fusidic acid [periplasm]
   Genes: phoE or ompF or ompN or ompC

102. D-glucose 1-phosphate transport via diffusion
   D-Glucose 1-phosphate [extracellular space] <-> D-Glucose 1-phosphate [periplasm]
   Genes: phoE or ompF or ompN or ompC

103. Formaldehyde transport via diffusion (extracellular to periplasm)
   Formaldehyde [extracellular space] <-> Formaldehyde [periplasm]
   Genes: phoE or ompF or ompN or ompC

104. Glycero-3-phosphocholine transport via diffusion (extracellular to periplasm)
   Sn-Glycero-3-phosphocholine [extracellular space] <-> Sn-Glycero-3-phosphocholine [periplasm]
   Genes: phoE or ompF or ompN or ompC

105. Glycero-3-phosphoethanolamine transport via diffusion (extracellular to periplasm)
   Sn-Glycero-3-phosphoethanolamine [extracellular space] <-> Sn-Glycero-3-phosphoethanolamine [periplasm]
   Genes: phoE or ompF or ompN or ompC

106. Glycerophoglycerol transport via diffusion (extracellular to periplasm)
   Glycerophosphoglycerol [extracellular space] <-> Glycerophosphoglycerol [periplasm]
   Genes: phoE or ompF or ompN or ompC

107. Glycero-3-phospho-1-inositol transport via diffusion (extracellular to periplasm)
   Sn-Glycero-3-phospho-1-inositol [extracellular space] <-> Sn-Glycero-3-phospho-1-inositol [periplasm]
   Genes: phoE or ompF or ompN or ompC

108. Glycerophosphserine transport via diffusion (extracellular to periplasm)
   Glycerophosphoserine [extracellular space] <-> Glycerophosphoserine [periplasm]
   Genes: phoE or ompF or ompN or ompC

109. Iron (II) transport via diffusion (extracellular to periplasm)
   Fe2+ [extracellular space] <-> Fe2+ [periplasm]
   Genes: phoE or ompF or ompN or ompC

110. Glucose 6-phosphate transport via diffusion (extracellular to periplasm)
   D-Glucose 6-phosphate [extracellular space] <-> D-Glucose 6-phosphate [periplasm]
   Genes: phoE or ompF or ompN or ompC

111. D-galactose 1-phosphate transport via diffusion (extracellular to periplasm)
   Alpha-D-Galactose 1-phosphate [extracellular space] <-> Alpha-D-Galactose 1-phosphate [periplasm]
   Genes: phoE or ompF or ompN or ompC

112. Beta D-galactose transport via diffusion (extracellular to periplasm)
   Beta D-Galactose [extracellular space] <-> Beta D-Galactose [periplasm]
   Genes: phoE or ompF or ompN or ompC

113. D-gluconate transport via diffusion (extracellular to periplasm)
   D-Gluconate [extracellular space] <-> D-Gluconate [periplasm]
   Genes: phoE or ompF or ompN or ompC

114. L-galactonate transport via diffusion (extracellular to periplasm)
   L-Galactonate [extracellular space] <-> L-Galactonate [periplasm]
   Genes: phoE or ompF or ompN or ompC

115. D-galactonate transport via diffusion (extracellular to periplasm)
   D-Galactonate [extracellular space] <-> D-Galactonate [periplasm]
   Genes: phoE or ompF or ompN or ompC

116. D-galactarte transport via diffusion (extracellular to periplasm)
   D-Galactarate [extracellular space] <-> D-Galactarate [periplasm]
   Genes: phoE or ompF or ompN or ompC

117. D-glucarate transport via diffusion (extracellular to periplasm)
   D-Glucarate [extracellular space] <-> D-Glucarate [periplasm]
   Genes: phoE or ompF or ompN or ompC

118. D-glucuronate 1-phosphate transport via diffusion (extracellular to periplasm)
   D-Glucuronate 1-phosphate [extracellular space] <-> D-Glucuronate 1-phosphate [periplasm]
   Genes: phoE or ompF or ompN or ompC

119. Galactitol transport via diffusion (extracellular to periplasm)
   Galactitol [extracellular space] <-> Galactitol [periplasm]
   Genes: phoE or ompF or ompN or ompC

120. D-glucuronat transport via diffusion (extracellular to periplasm)
   D-Glucuronate [extracellular space] <-> D-Glucuronate [periplasm]
   Genes: phoE or ompF or ompN or ompC

121. D-galacturonate transport via diffusion (extracellular to periplasm)
   D-Galacturonate [extracellular space] <-> D-Galacturonate [periplasm]
   Genes: phoE or ompF or ompN or ompC

122. Glucose transport via diffusion (extracellular to periplasm)
   D-Glucose [extracellular space] <-> D-Glucose [periplasm]
   Genes: phoE or ompF or ompN or ompC

123. L-glutamine transport via diffusion (extracellular to periplasm)
   L-Glutamine [extracellular space] <-> L-Glutamine [periplasm]
   Genes: phoE or ompF or ompN or ompC

124. D-galactose transport via diffusion (extracellular to periplasm)
   D-Galactose [extracellular space] <-> D-Galactose [periplasm]
   Genes: phoE or ompF or ompN or ompC

125. D-glucosamine 6-phosphate transport via diffusion (extracellular to periplasm)
   D-Glucosamine 6-phosphate [extracellular space] <-> D-Glucosamine 6-phosphate [periplasm]
   Genes: phoE or ompF or ompN or ompC

126. D-glucosamine transport via diffusion (extracellular to periplasm)
   D-Glucosamine [extracellular space] <-> D-Glucosamine [periplasm]
   Genes: phoE or ompF or ompN or ompC

127. Gamma-butyrobetaine transport via diffusion (extracellular to periplasm)
   Gamma-butyrobetaine [extracellular space] <-> Gamma-butyrobetaine [periplasm]
   Genes: phoE or ompF or ompN or ompC

128. L-glutamate transport via diffusion (extracellular to periplasm)
   L-Glutamate [extracellular space] <-> L-Glutamate [periplasm]
   Genes: phoE or ompF or ompN or ompC

129. Glyceraldehyde transport via diffusion (extracellular to periplasm)
   D-Glyceraldehyde [extracellular space] <-> D-Glyceraldehyde [periplasm]
   Genes: phoE or ompF or ompN or ompC

130. GDP transport via diffusion (extracellular to periplasm)
   GDP C10H12N5O11P2 [extracellular space] <-> GDP C10H12N5O11P2 [periplasm]
   Genes: phoE or ompF or ompN or ompC

131. Iron (III) transport via diffusion (extracellular to periplasm)
   Iron (Fe3+) [extracellular space] <-> Iron (Fe3+) [periplasm]
   Genes: phoE or ompF or ompN or ompC

132. Glycine betaine transport via diffusion (extracellular to periplasm)
   Glycine betaine [extracellular space] <-> Glycine betaine [periplasm]
   Genes: phoE or ompF or ompN or ompC

133. Glycerol-2-phosphate transport via diffusion (extracellular to periplasm)
   Glycerol 2-phosphate [extracellular space] <-> Glycerol 2-phosphate [periplasm]
   Genes: phoE or ompF or ompN or ompC